AGORA2 Escherichia coli 2845650: Unassigned
Organism: Escherichia coli 2845650
5 reactions and 7 genes.

reaction | equation | compartment | EC | gene rule | PMID
Propanoate:CoA ligase (AMP-forming) irreversible | ATP + H+ + Propionate → Propinol adenylate + Diphosphate | cytosol | - | WP_000078209.1 or EC2845650_RS24380 | -
Propinol Adenylate:Coa Ligase (AMP-Forming) Ec:6.2.1.17 Ec:6.2.1.1 | Propinol adenylate + CoA ⇌ AMP + H+ + Propanoyl-CoA | cytosol | 6.2.1.17 | WP_000078209.1 or EC2845650_RS24380 | -
ATP:(R)-Glycerate 3-Phosphotransferase Ec:2.7.1.31 | ATP + D-glycerate → 3-Phospho-D-glycerate + ADP + H+ | cytosol | 2.7.1.31 | EC2845650_RS03770 or (EC2845650_RS15130 or WP_000789751.1 or EC2845650_RS10985) | -
Isocitrate:NADP+ Oxidoreductase (Decarboxylating) Ec:1.1.1.42 | Isocitrate + NADP+ ⇌ oxalatosuccinate(3-) + H+ + NADPH | cytosol | 1.1.1.42 | EC2845650_RS08170 | -
Oxalosuccinate:NADP+ Oxidoreductase (Decarboxylating) Ec:1.1.1.42 | oxalatosuccinate(3-) + H+ → 2-Oxoglutarate + CO2 | cytosol | 1.1.1.42 | EC2845650_RS08170 | -